1313.39228 (emmamglass/Bacterial_Pathogens_GENRE_Database): Purine metabolism
Organism: an organism or community that the file does not name
72 reactions and 91 genes.
The model file names no subsystems; reactions are grouped by the subsystem or pathway that their identifiers have in BiGG, VMH, KEGG or MetaCyc, so a group may be only a fragment of its pathway.
Gene identifiers with a prefix, such as spn:SP_0993, appear to be sequence matches in KEGG and can belong to other species.

reaction | equation | compartment | EC | gene rule | PMID
rxn05816_c: Deoxyadenosine 5'-Triphosphate:Dna Deoxynucleotidyltransferase (Dna-Directed) | PPi → dATP | cytosol | 2.7.7.7 | spn:SP_0993 or spd:SPD_0788 or kbs:EPA93_43445 or spd:SPD_0666 or dau:Daud_0562 or soi:I872_06165 or rgn:RGna_12450 or spw:SPCG_0910 or snx:SPNOXC00190 or snm:SP70585_0332 or spnn:T308_00085 or spn:SP_0002 or mcom:NCTC10178_00410 or spn:SP_0865 or scoh:BZ166_03420 | -
rxn35439_c: dATP:pyruvate 2-O-phosphotransferase | Phosphoenolpyruvate + H+ + dADP ⇌ Pyruvate + dATP | cytosol | 2.7.1.40 | spv:SPH_1004 | -
rxn35442_c: GTP:pyruvate 2-O-phosphotransferase | GDP + Phosphoenolpyruvate + H+ ⇌ Pyruvate + GTP | cytosol | 2.7.1.40 | spv:SPH_1004 | -
rxn35430_c: dATP:pyruvate O2-phosphotransferase | Phosphoenolpyruvate + H+ + dGDP ⇌ Pyruvate + dGTP | cytosol | 2.7.1.40 | spv:SPH_1004 | -
rxn33383_c: Dgdp Phosphotransferase | ATP + dGDP ⇌ ADP + dGTP | cytosol | 2.7.4.6 | spn:SP_1959 | -
rxn32974_c: 2'-Deoxyguanosine 5'-triphosphate diphosphohydrolase | H2O + dGTP → PPi + 2 H+ + dGMP | cytosol | 3.6.1.-, 3.6.1.19 | htq:FRZ44_51300 or sjj:SPJ_1785 or ntr:B0W44_04475 | -
rxn32939_c: Dgmp Phosphotransferase | dGMP + ATP + H+ ⇌ ADP + dGDP | cytosol | 2.7.4.12, 2.7.4.8 | spd:SPD_1548 | -
rxn30429_c: 2'-Deoxyguanosine 5'-diphosphate:oxidized-thioredoxin | GDP + trdrd ⇌ dGDP + H2O + trdox | cytosol | 1.17.4.1 | spd:SPD_1043 or cmu:TC_0214 or spn:SP_1179 or jpo:G7058_09485 or abi:Aboo_1160 | -
rxn30428_c: 2'-Deoxyadenosine 5'-diphosphate:oxidized-thioredoxin | ADP + trdrd ⇌ H2O + dADP + trdox | cytosol | 1.17.4.1 | spd:SPD_1043 or cmu:TC_0214 or spn:SP_1179 or jpo:G7058_09485 or abi:Aboo_1160 | -
rxn32473_c: Atp:Damp Phosphotransferase | dAMP + ATP + H+ ⇌ dADP + ADP | cytosol | 2.7.4.11, 2.7.4.3 | spd:SPD_0214 | -
rxn31847_c: Dadp Phosphotransferase | ATP + dADP ⇌ ADP + dATP | cytosol | 2.7.4.6 | spn:SP_1959 | -
rxn05817_c: Deoxyguanosine 5'-Triphosphate:Dna Deoxynucleotidyltransferase (Dna-Directed) | PPi → dGTP | cytosol | 2.7.7.7 | spn:SP_0993 or spd:SPD_0788 or kbs:EPA93_43445 or spd:SPD_0666 or dau:Daud_0562 or soi:I872_06165 or rgn:RGna_12450 or spw:SPCG_0910 or snx:SPNOXC00190 or snm:SP70585_0332 or spnn:T308_00085 or spn:SP_0002 or mcom:NCTC10178_00410 or spn:SP_0865 or scoh:BZ166_03420 | -
rxn05844_c: Polyribonucleotide:Phosphate Guanylyltransferase | Phosphate → GDP | cytosol | 2.7.7.8 | snu:SPNA45_01511 or rti:DC20_18735 | -
rxn05842_c: Polyribonucleotide:Phosphate Adenylyltransferase | Phosphate → ADP | cytosol | 2.7.7.8 | snu:SPNA45_01511 or rti:DC20_18735 | -
rxn33193_c: Gtp Diphosphokinase | ATP + GTP ⇌ Guanosine 5'-triphosphate,3'-diphosphate + AMP + 2 H+ | cytosol | 2.7.6.5 | sjj:SPJ_1539 or snp:SPAP_1096 or sor:SOR_1745 | -
rxn33412_c: Guanosine-5'-Triphosphate,3'-Diphosphate Pyrophosphatase | H2O + Guanosine 5'-triphosphate,3'-diphosphate → Phosphate + H+ + Guanosine 3',5'-bis(diphosphate) | cytosol | 3.6.1.11, 3.6.1.40 | tav:G4V39_10830 | -
rxn33062_c: Guanosine-3',5'-bis(diphosphate) 3'-pyrophosphohydrolase | Guanosine 3',5'-bis(diphosphate) + H2O → PPi + GDP | cytosol | 3.1.7.2 | sjj:SPJ_1539 | -
rxn27685_c: Adenylokinase | ATP + AMP + H+ ⇌ 2 ADP | cytosol | 2.7.4.3 | spd:SPD_0214 | -
rxn35429_c: Adenylate Cyclase, Nucleus | ATP → cAMP + PPi + H+ | cytosol | 4.6.1.1 | arp:NIES39_E02730 or lfs:HFV01_24045 or oac:Oscil6304_2141 or bof:FQV39_14950 or ter:Tery_3412 or lbo:LBWT_16550 or aba:Acid345_2395 | -
rxn35443_c: Guanylate Cyclase, Nucleus | GTP → cGMP + PPi + H+ | cytosol | 4.6.1.1, 4.6.1.2 | arp:NIES39_E02730 or lfs:HFV01_24045 or oac:Oscil6304_2141 or bof:FQV39_14950 or ter:Tery_3412 or lbo:LBWT_16550 or aba:Acid345_2395 | -
rxn33365_c: Xmp:Pyrophosphate Phosphoribosyltransferase | XAN + PRPP → XMP + PPi + H+ | cytosol | 2.4.2.22, 2.4.2.8 | sjj:SPJ_1752 or spn:SP_0012 or pchi:PC41400_10305 | -
rxn27944_c: IMP dehydrogenase | IMP + H2O + NAD ⇌ NADH + H+ + XMP | cytosol | 1.1.1.205 | stab:STABA_v1c09680 or spn:SP_2228 or acf:AciM339_0729 | -
rxn27919_c: Gmp Synthetase | ATP + NH3 + XMP → PPi + AMP + 3 H+ + GMP | cytosol | 6.3.4.1, 6.3.5.2 | spn:SP_1445 | -
rxn32176_c: Guanylate Kinase | ATP + H+ + GMP ⇌ ADP + GDP | cytosol | 2.7.4.8 | spd:SPD_1548 | -
rxn00837_c: Inosine-5'-Phosphate:Nadp+ Oxidoreductase (Aminating) | NADPH + 2 H+ + GMP → NADP + NH3 + IMP | cytosol | 1.6.6.8, 1.7.1.7 | spp:SPP_1287 | -
rxn27686_c: ADENYLOSUCCINATE-SYNTHASE-RXN | GTP + L-Aspartate + IMP → Phosphate + GDP + 2 H+ + Adenylosuccinate | cytosol | 6.3.4.4 | sjj:SPJ_0028 | -
rxn27708_c: 6-N-(1,2-dicarboxyethyl)AMP AMP-lyase | Adenylosuccinate ⇌ AMP + Fumarate | cytosol | 4.3.2.2 | spn:SP_0056 | -
rxn35698_c: 6-N-(1,2-Dicarboxyethyl)Amp Amp-Lyase | SAICAR ⇌ Fumarate + AICAR | cytosol | 4.3.2.2 | spn:SP_0056 | -
rxn27692_c: 10-Formyltetrahydrofolate:5'-phosphoribosyl-5-amino-4- | 10-Formyltetrahydrofolate + AICAR ⇌ FAICAR + Tetrahydrofolate | cytosol | 2.1.2.3 | snb:SP670_0128 | -
rxn32750_c: Phosphoribosylglycinamide Formyltransferase | 10-Formyltetrahydrofolate + GAR ⇌ H+ + Tetrahydrofolate + N-Formyl-GAR | cytosol | 2.1.2.2 | spn:SP_0048 | -
rxn32174_c: Phosphoribosylformylglycinamidine Synthase | H2O + ATP + L-Glutamine + N-Formyl-GAR → ADP + Phosphate + L-Glutamate + H+ + 5'-Phosphoribosylformylglycinamidine | cytosol | 6.3.5.3 | sjj:SPJ_0077 | -
rxn32851_c: Phosphoribosylformylglycinamidine Cyclo-Ligase | 5'-Phosphoribosylformylglycinamidine + ATP ⇌ ADP + Phosphate + H+ + AIR | cytosol | 6.3.3.1 | sjj:SPJ_0079 | -
rxn05114_c: 5-Amino-1-(5-Phospho-D-Ribosyl)Imidazole:Carbon-Dioxide Ligase (Adp-Forming) | AIR + ATP + H2CO3 → 5-phosphoribosyl-5-carboxyaminoimidazole + ADP + Phosphate + 2 H+ | cytosol | 6.3.4.18 | bcoh:BC6307_00115 or spx:SPG_0059 | -
rxn30710_c: IMP 1,2-hydrolase (decyclizing) | FAICAR → H2O + IMP | cytosol | 2.1.2.3, 3.5.4.10 | snb:SP670_0128 | -
rxn38134_c: GMP synthase | H2O + ATP + L-Glutamine + XMP → PPi + AMP + L-Glutamate + 3 H+ + GMP | cytosol | 6.3.5.2 | spn:SP_1445 | -
rxn32386_c: Diphosphate 5-Phospho-Alpha-D-Ribosyltransferase | Guanine + PRPP → GMP + PPi + H+ | cytosol | 2.4.2.22, 2.4.2.7, 2.4.2.8 | sjj:SPJ_1752 or syf:Synpcc7942_2454 or spn:SP_0012 or spn:SP_1577 or pchi:PC41400_10305 | -
rxn38266_c: AMP polynucleotidylexotransferase | PPi → ATP | cytosol | 2.7.7.19, 2.7.7.48, 2.7.7.6 | spd:SPD_1758 or spd:SPD_1547 or spd:SPD_0441 or spn:SP_0236 or coo:CCU_27490 or spd:SPD_1759 | -
rxn05846_c: Gtp:Rna Guanylyltransferase (Dna-Directed) | PPi → GTP | cytosol | 2.7.7.48, 2.7.7.6 | spd:SPD_1758 or spd:SPD_1547 or spd:SPD_0441 or spn:SP_0236 or coo:CCU_27490 or spd:SPD_1759 | -
rxn05115_c: 5-carboxyamino-1-(5-phospho-D-ribosyl)imidazole carboxymutase | 5'-Phosphoribosyl-4-carboxy-5-aminoimidazole → 5-phosphoribosyl-5-carboxyaminoimidazole + H+ | cytosol | 5.4.99.18 | spn:SP_0053 | -
rxn16356_c: Urate,Nadh:Oxygen Oxidoreductase (5-Hydroxyisourate Forming) | Urate + NADH + O2 + H+ → 5-Hydroxyisourate + H2O + NAD | cytosol | 1.14.13.113 | kgy:EHF36_08190 | -
rxn02020_c: P1,P4-Bis(5'-nucleosyl)-tetraphosphate nucleotidohydrolase | XppppX + H2O → XTP + H+ + XMP | cytosol | 3.6.1.17 | ttn:TTX_1445 | -
rxn01962_c: XTP pyrophosphohydrolase | XTP + H2O → PPi + 2 H+ + XMP | cytosol | 3.6.1.-, 3.6.1.19, 3.6.1.66 | htq:FRZ44_51300 or sjj:SPJ_1785 or ntr:B0W44_04475 | -
rxn32324_c: Bis(5'-Nucleosyl)-Tetraphosphatase (Asymmetrical) | GppppG + H2O → GTP + H+ + GMP | cytosol | 3.6.1.17 | ttn:TTX_1445 | -
rxn38233_c: 3.6.4.9-RXN | H2O + ATP → ADP + Phosphate + H+ | cytosol | 3.6.1.15, 3.6.1.3, 3.6.1.5 | tbi:Tbis_2120 or dvl:Dvul_0060 or pmuc:ING2E5A_0623 or snv:SPNINV200_06440 or saf:SULAZ_1426 | -
rxn28560_c: Adp-Ribose Pyrophosphatase | ADPribose + H2O → AMP + 2 H+ + ribose-5-phosphate | cytosol | 3.6.1.-, 3.6.1.13, 3.6.1.21 | spv:SPH_1090 or asac:ATHSA_1677 | -
rxn03039_c: 1-(5'-Phosphoribosyl)-5-Amino-4-Imidazolecarboxamide:Pyrophosphate Phosphoribosyltransferase | 5-Amino-4-imidazolecarboxyamide + PRPP → AICAR + PPi + H+ | cytosol | 2.4.2.7 | syf:Synpcc7942_2454 or spn:SP_1577 | -
rxn37674_c: ATP:carbamate phosphotransferase | ADP + 2 H+ + Carbamoylphosphate → ATP + CO2 + NH3 | cytosol | 2.7.2.2 | spn:SP_2151 | -
rxn37546_c: Phosphoribosylaminoimidazole-Succinocarboxamide Synthetase | ATP + L-Aspartate + 5'-Phosphoribosyl-4-carboxy-5-aminoimidazole → SAICAR + ADP + Phosphate + 2 H+ | cytosol | 6.3.2.6 | sjj:SPJ_0075 or spx:SPG_0050 | -
rxn33490_c: Sulfate Adenylyltransferase | APS + PPi → Sulfate + ATP | cytosol | 2.7.7.4 | fer:FNB15_04195 or bob:GN304_01215 or cfm:BJL90_12025 or bvl:BF3285c1_0489 or gur:Gura_3828 or rpe:RPE_1761 | -
rxn27688_c: Adenylylsulfate Kinase | ATP + APS ⇌ 3-phosphoadenylylsulfate + ADP + H+ | cytosol | 2.7.1.25 | fer:FNB15_04195 or bob:GN304_01215 or cfm:BJL90_12025 or bvl:BF3285c1_0489 or gur:Gura_3828 or rpe:RPE_1761 | -
rxn01446_c: Deoxyguanosine:orthophosphate ribosyltransferase | Guanine + deoxyribose-1-phosphate → Deoxyguanosine + Phosphate | cytosol | 2.4.2.1, 2.4.2.4 | snt:SPT_1371 or spn:SP_0835 | -
rxn30188_c: Purine Nucleoside Phosphorylase | Adenosine + Phosphate ⇌ Adenine + Ribose 1-phosphate | cytosol | 2.4.2.1 | snt:SPT_1371 or spn:SP_0835 | -
rxn38024_c: ADENPRIBOSYLTRAN-RXN | PRPP + Adenine → PPi + AMP + H+ | cytosol | 2.4.2.7, 2.4.2.8 | syf:Synpcc7942_2454 or spn:SP_0012 or spn:SP_1577 | -
rxn01859_c: Deoxyadenosine:orthophosphate ribosyltransferase | Adenine + deoxyribose-1-phosphate → Deoxyadenosine + Phosphate | cytosol | 2.4.2.1 | snt:SPT_1371 or spn:SP_0835 | -
rxn01358_c: Inosine:Phosphate Alpha-D-Ribosyltransferase | HYXN + Ribose 1-phosphate → Inosine + Phosphate | cytosol | 2.4.2.1, 2.4.2.15 | snt:SPT_1371 or spn:SP_0835 | -
rxn33382_c: Xanthosine:Orthophosphate Ribosyltransferase | XAN + Ribose 1-phosphate → Xanthosine + Phosphate | cytosol | 2.4.2.-, 2.4.2.1 | snt:SPT_1371 or spn:SP_0835 | -
rxn30189_c: Purine Nucleoside Phosphorylase | Guanine + Ribose 1-phosphate → Guanosine + Phosphate | cytosol | 2.4.2.1, 2.4.2.15 | snt:SPT_1371 or spn:SP_0835 | -
rxn01985_c: Deoxyinosine:orthophosphate ribosyltransferase | HYXN + deoxyribose-1-phosphate → Deoxyinosine + Phosphate | cytosol | 2.4.2.1, 2.4.2.4 | snt:SPT_1371 or spn:SP_0835 | -
rxn33573_c: ATP:IDP phosphotransferase | ATP + IDP ⇌ ADP + ITP | cytosol | 2.7.4.6 | spn:SP_1959 | -
rxn32148_c: Inosine 5'-triphosphate pyrophosphohydrolase | H2O + ITP → PPi + 2 H+ + IMP | cytosol | 3.6.1.-, 3.6.1.19, 3.6.1.8 | htq:FRZ44_51300 or sjj:SPJ_1785 or ntr:B0W44_04475 | -
rxn14393_c: ATP:ADP phosphatransferase | → | several | - | spn:SP_1959 | - Closed in the default model.
rxn33024_c: Gdp Phosphotransferase | ATP + GDP ⇌ ADP + GTP | cytosol | 2.7.4.6 | spn:SP_1959 | -
rxn02517_c: Atp:Didp Phosphotransferase | dIDP + ATP ⇌ dITP + ADP | cytosol | 2.7.4.6 | spn:SP_1959 | -
rxn02518_c: 2'-Deoxyinosine-5'-triphosphate pyrophosphohydrolase | H2O + dITP → dIMP + PPi + 2 H+ | cytosol | 3.6.1.-, 3.6.1.19 | htq:FRZ44_51300 or sjj:SPJ_1785 or ntr:B0W44_04475 | -
rxn28100_c: Glutamine Ribosylpyrophosphate 5-Phosphate Amidotransferase | H2O + L-Glutamine + PRPP → 5-Phosphoribosylamine + PPi + L-Glutamate + H+ | cytosol | 2.4.2.14 | spn:SP_0046 or vao:FA707_06060 | -
rxn27916_c: Phosphoribosylglycinamide Synthetase | ATP + Glycine + 5-Phosphoribosylamine → GAR + ADP + Phosphate + H+ | cytosol | 6.3.4.13 | spx:SPG_0057 | -
rxn35431_c: APS:ATP adenylyltransferase | ATP + APS → Sulfate + H+ + AppppA | cytosol | 2.7.7.53 | ave:Arcve_1131 or mmal:CKJ54_13250 | -
rxn00133_c: P1,P4-Bis(5'-Adenosyl)-Tetraphosphate Adenylohydrolase | AppppA + H2O ⇌ ATP + AMP + H+ | cytosol | 3.6.1.17, 3.6.1.61 | ttn:TTX_1445 | -
rxn35438_c: Bis(5'-Nucleosyl)-Tetraphosphatase (Symmetrical) | H2O + AppppA ⇌ 2 ADP | cytosol | 3.6.1.41 | pne:Pnec_0262 | -
rxn35428_c: ADP:ATP adenylyltransferase | ATP + ADP → Phosphate + H+ + AppppA | cytosol | 2.7.7.53 | ave:Arcve_1131 or mmal:CKJ54_13250 | -
rxn33568_c: GTP diphosphohydrolase (diphosphate-forming) | H2O + GTP → PPi + 2 H+ + GMP | cytosol | 3.6.1.19, 3.6.1.8 | htq:FRZ44_51300 or sjj:SPJ_1785 or ntr:B0W44_04475 | -
rxn32969_c: Hypoxanthine Phosphoribosyltransferase | PRPP + HYXN → PPi + H+ + IMP | cytosol | 2.4.2.8 | spn:SP_0012 | -